One subsystem of 2702.436 (emmamglass/bacterialvaginosis_interactions), a genome-scale metabolic model of Gardnerella vaginalis: 6 reactions and 9 genes.
The model file names no subsystems; reactions are grouped by the subsystem or pathway that their identifiers have in BiGG, VMH, KEGG or MetaCyc, so a group may be only a fragment of its pathway.
Identifiers like gvh:HMPREF9231_0222 are KEGG genes, often of other species, which seem to stand in for this genome's matching genes.

reaction | equation | compartment | EC | gene rule | PMID
Phenylalanine Transaminase | Phenylpyruvate + L-Glutamate <=> L-Phenylalanine + 2-Oxoglutarate | cytosol | 2.6.1.1, 2.6.1.5, 2.6.1.57 | gvh:HMPREF9231_0222 or gvg:HMPREF0421_20325 | -
Acetaldehyde Dehydrogenase (Acetylating) | Acetaldehyde + NAD + CoA <=> NADH + Acetyl-CoA + H+ | cytosol | 1.2.1.10 | gvh:HMPREF9231_0240 | -
2-phenylacetamide amidohydrolase | 2-Phenylacetamide + H2O + H+ <=> PACT + NH3 | cytosol | 3.5.1.4 | lagg:B0E33_10030 or vei:Veis_0353 | -
Phenylacetate-Coa Ligase | ATP + CoA + PACT => Phenylacetyl-CoA + PPi + AMP + 2 H+ | cytosol | 6.2.1.30 | dba:Dbac_1405 or dwd:DSCW_47150 | -
N-Benzoylglycine amidohydrolase | Hippurate + H2O <=> Glycine + Benzoate | cytosol | 3.5.1.32 | pnc:NCGM2_4032 | -
Phenylpyruvate keto-enol-isomerase | Phenylpyruvate <=> enol-Phenylpyruvate | cytosol | 5.3.2.1 | nop:Nos7524_1812 | -

Subsystem: Phenylalanine metabolism